Purine metabolism in an organism or community that the file does not name
Subsystem of Balneolota (hariszaf/metabolic_toy_model), a genome-scale metabolic model of an organism or community that the file does not name. It holds 62 reactions and 43 genes.
The model file names no subsystems; reactions are grouped by the subsystem or pathway that their identifiers have in BiGG, VMH, KEGG or MetaCyc, so a group may be only a fragment of its pathway.

1. XTP pyrophosphohydrolase, EC 3.6.1.-, 3.6.1.19, 3.6.1.66
   H2O + XTP -> PPi + 2 H+ + XMP  (cytosol)
   Genes: ENSB:9qd1Cyo30I_6TOO

2. Xanthosine-5'-phosphate:L-glutamine amido-ligase (AMP-forming), EC 6.3.5.2
   H2O + ATP + L-Glutamine + XMP -> PPi + AMP + L-Glutamate + 3 H+ + GMP  (cytosol)
   Genes: ENSB:lcZqA-fhg64AO6z or ENSB:lcZqA-fhg64AO6z

3. Guanosine 5'-monophosphate phosphohydrolase, EC 3.1.3.5
   H2O + GMP -> Phosphate + Guanosine  (cytosol)
   Genes: ENSB:fCnzYWvXoMHFZUz or ENSB:zqHF8siyQ_ifk67 or ENSB:hOLqI_ttlWEH_cC

4. guanosine:phosphate alpha-D-ribosyltransferase, EC 2.4.2.1, 2.4.2.15
   Phosphate + Guanosine <-> Guanine + Ribose 1-phosphate  (cytosol)
   Genes: ENSB:ZSg7ujbCJxgt0jg or ENSB:suMjm2a2b0W5PA-

5. GMP:diphosphate 5-phospho-alpha-D-ribosyltransferase, EC 2.4.2.22, 2.4.2.7, 2.4.2.8
   PRPP + Guanine -> PPi + H+ + GMP  (cytosol)
   Genes: ENSB:7cDdL6GqBWsr2H6

6. ATP:GMP phosphotransferase, EC 2.7.4.8
   ATP + H+ + GMP <-> ADP + GDP  (cytosol)
   Genes: ENSB:fXpfLBZeckD4hQm

7. Deoxyguanosine:orthophosphate ribosyltransferase, EC 2.4.2.1, 2.4.2.4
   Phosphate + Deoxyguanosine <-> Guanine + deoxyribose-1-phosphate  (cytosol)
   Genes: ENSB:ZSg7ujbCJxgt0jg or ENSB:suMjm2a2b0W5PA-

8. Deoxyadenosine:orthophosphate ribosyltransferase, EC 2.4.2.1
   Phosphate + Deoxyadenosine <-> Adenine + deoxyribose-1-phosphate  (cytosol)
   Genes: ENSB:ZSg7ujbCJxgt0jg or ENSB:suMjm2a2b0W5PA-

9. AMP phosphoribohydrolase, EC 3.2.2.4
   H2O + AMP <-> ribose-5-phosphate + Adenine  (cytosol)
   Genes: ENSB:zlnb9ZSoO0a6bZU

10. AMP:diphosphate phospho-D-ribosyltransferase, EC 2.4.2.7, 2.4.2.8
   PRPP + Adenine -> PPi + AMP + H+  (cytosol)
   Genes: ENSB:kQX0FHk1RNRqUy0

11. Adenosine:phosphate alpha-D-ribosyltransferase, EC 2.4.2.1
   Phosphate + Adenosine <-> Adenine + Ribose 1-phosphate  (cytosol)
   Genes: ENSB:ZSg7ujbCJxgt0jg or ENSB:suMjm2a2b0W5PA-

12. inosine:phosphate alpha-D-ribosyltransferase, EC 2.4.2.1, 2.4.2.15
   Phosphate + Inosine <-> HYXN + Ribose 1-phosphate  (cytosol)
   Genes: ENSB:ZSg7ujbCJxgt0jg or ENSB:suMjm2a2b0W5PA-

13. IMP:diphosphate phospho-D-ribosyltransferase, EC 2.4.2.8
   PRPP + HYXN -> PPi + H+ + IMP  (cytosol)
   Genes: ENSB:7cDdL6GqBWsr2H6

14. IMP:L-aspartate ligase (GDP-forming), EC 6.3.4.4
   GTP + L-Aspartate + IMP -> Phosphate + GDP + 2 H+ + Adenylosuccinate  (cytosol)
   Genes: ENSB:ZBg8DBOdE6iM2b7

15. N6-(1,2-dicarboxyethyl)AMP AMP-lyase (fumarate-forming), EC 4.3.2.2
   Adenylosuccinate <-> AMP + Fumarate  (cytosol)
   Genes: ENSB:ccyUiRmSdehMrKD or ENSB:ccyUiRmSdehMrKD

16. 1-(5'-Phosphoribosyl)-5-amino-4-(N-succinocarboxamide)-imidazole AMP-lyase, EC 4.3.2.2
   SAICAR <-> H+ + Fumarate + AICAR  (cytosol)
   Genes: ENSB:ccyUiRmSdehMrKD

17. 1-(5'-Phosphoribosyl)-5-amino-4-imidazolecarboxamide:pyrophosphate phosphoribosyltransferase, EC 2.4.2.7
   PPi + H+ + AICAR <-> PRPP + 5-Amino-4-imidazolecarboxyamide  (cytosol)
   Genes: ENSB:kQX0FHk1RNRqUy0

18. 5-phosphoribosylamine:diphosphate phospho-alpha-D-ribosyltransferase (glutamate-amidating), EC 2.4.2.14
   H2O + L-Glutamine + PRPP -> PPi + L-Glutamate + H+ + 5-Phosphoribosylamine  (cytosol)
   Genes: ENSB:U_Ij7Sp7zI_-lHy

19. 5-Phospho-D-ribosylamine:glycine ligase (ADP-forming), EC 6.3.4.13
   ATP + Glycine + 5-Phosphoribosylamine -> ADP + Phosphate + H+ + GAR  (cytosol)
   Genes: ENSB:c-ZSBnVxGEx7fzW

20. 10-Formyltetrahydrofolate:5'-phosphoribosylglycinamide formyltransferase, EC 2.1.2.2
   10-Formyltetrahydrofolate + GAR <-> H+ + Tetrahydrofolate + N-Formyl-GAR  (cytosol)
   Genes: ENSB:Bw99DVb0Iv2Tpz5

21. 10-Formyltetrahydrofolate:5'-phosphoribosyl-5-amino-4-imidazolecarboxamide formyltransferase, EC 2.1.2.3
   10-Formyltetrahydrofolate + AICAR <-> Tetrahydrofolate + FAICAR  (cytosol)
   Genes: ENSB:Z07ko10dArr_Zim

22. IMP 1,2-hydrolase (decyclizing), EC 2.1.2.3, 3.5.4.10
   H2O + IMP <-> FAICAR  (cytosol)
   Genes: ENSB:Z07ko10dArr_Zim

23. 5'-Phosphoribosylformylglycinamide:L-glutamine amido-ligase (ADP-forming), EC 6.3.5.3
   H2O + ATP + L-Glutamine + N-Formyl-GAR -> ADP + Phosphate + L-Glutamate + H+ + 5'-Phosphoribosylformylglycinamidine  (cytosol)
   Genes: ENSB:Gd_cSmfjrM8wVDQ and ENSB:NIPc9SnKMmRNQlW and ENSB:UWeSbB_JpOob-fT

24. 2-(Formamido)-N1-(5-phosphoribosyl)acetamidine cyclo-ligase (ADP-forming), EC 6.3.3.1
   ATP + 5'-Phosphoribosylformylglycinamidine -> ADP + Phosphate + H+ + AIR  (cytosol)
   Genes: ENSB:PqL7BL5rU0H3mKK

25. 5-amino-1-(5-phospho-D-ribosyl)imidazole:carbon-dioxide ligase (ADP-forming), EC 6.3.4.18
   ATP + H2CO3 + AIR -> ADP + Phosphate + H+ + 5-phosphoribosyl-5-carboxyaminoimidazole  (cytosol)
   Genes: ENSB:mBBccP1gDelPBWb

26. 5-carboxyamino-1-(5-phospho-D-ribosyl)imidazole carboxymutase, EC 5.4.99.18
   5-phosphoribosyl-5-carboxyaminoimidazole <-> 5'-Phosphoribosyl-4-carboxy-5-aminoimidazole  (cytosol)
   Genes: ENSB:b1i2cdcdjcQEeZg

27. 1-(5-Phosphoribosyl)-5-amino-4-carboxyimidazole:L-aspartate ligase (ADP-forming), EC 6.3.2.6
   ATP + L-Aspartate + 5'-Phosphoribosyl-4-carboxy-5-aminoimidazole -> ADP + Phosphate + H+ + SAICAR  (cytosol)
   Genes: ENSB:Vh5l0S5ZWxikX84 or ENSB:dSyDcW5z-z6o-7q

28. Inosine 5'-monophosphate phosphohydrolase, EC 3.1.3.5, 3.1.3.99
   H2O + IMP -> Phosphate + Inosine  (cytosol)
   Genes: ENSB:zqHF8siyQ_ifk67 or ENSB:hOLqI_ttlWEH_cC or ENSB:fCnzYWvXoMHFZUz

29. IMP:NAD+ oxidoreductase, EC 1.1.1.205
   H2O + NAD + IMP <-> NADH + H+ + XMP  (cytosol)
   Genes: ENSB:WS0LbbqLvvW71e7

30. Xanthosine 5'-phosphate phosphohydrolase, EC 3.1.3.5
   H2O + XMP -> Phosphate + Xanthosine  (cytosol)
   Genes: ENSB:fCnzYWvXoMHFZUz or ENSB:zqHF8siyQ_ifk67 or ENSB:hOLqI_ttlWEH_cC

31. Xanthosine:orthophosphate ribosyltransferase, EC 2.4.2.-, 2.4.2.1
   Phosphate + Xanthosine <-> XAN + Ribose 1-phosphate  (cytosol)
   Genes: ENSB:ZSg7ujbCJxgt0jg or ENSB:suMjm2a2b0W5PA-

32. Deoxyinosine:orthophosphate ribosyltransferase, EC 2.4.2.1, 2.4.2.4
   Phosphate + Deoxyinosine <-> HYXN + deoxyribose-1-phosphate  (cytosol)
   Genes: ENSB:ZSg7ujbCJxgt0jg or ENSB:suMjm2a2b0W5PA-

33. guanosine-3',5'-bis(diphosphate) 3'-diphosphohydrolase, EC 3.1.7.2
   H2O + Guanosine 3',5'-bis(diphosphate) -> PPi + GDP  (cytosol)
   Genes: ENSB:saECSVJjBox7C_w

34. ATP:AMP phosphotransferase, EC 2.7.4.3
   ATP + AMP + H+ <-> 2 ADP  (cytosol)
   Genes: ENSB:Tj3HoLuSRgtLMFO

35. ATP:GDP phosphotransferase, EC 2.7.4.6
   ATP + GDP <-> ADP + GTP  (cytosol)
   Genes: ENSB:g6joE7ZnJuB1vFY

36. Adenosine 5'-monophosphate phosphohydrolase, EC 3.1.3.5
   H2O + AMP -> Phosphate + Adenosine  (cytosol)
   Genes: ENSB:fCnzYWvXoMHFZUz or ENSB:-OcqP7v4svzO0ys

37. ATP:IDP phosphotransferase, EC 2.7.4.6
   ATP + IDP <-> ADP + ITP  (cytosol)
   Genes: ENSB:g6joE7ZnJuB1vFY

38. Inosine 5'-triphosphate pyrophosphohydrolase, EC 3.6.1.-, 3.6.1.19, 3.6.1.8
   H2O + ITP -> PPi + 2 H+ + IMP  (cytosol)
   Genes: ENSB:9qd1Cyo30I_6TOO

39. ADPribose ribophosphohydrolase, EC 3.6.1.-, 3.6.1.13, 3.6.1.21
   H2O + ADPribose -> AMP + 2 H+ + ribose-5-phosphate  (cytosol)
   Genes: ENSB:OIdtg4Yg4EB2wEg

40. 2'-Deoxyadenosine 5'-diphosphate:oxidized-thioredoxin 2'-oxidoreductase, EC 1.17.4.1
   ADP + trdrd -> H2O + dADP + trdox  (cytosol)
   Genes: ENSB:kkF9ZCFkih2dnCv or ENSB:YYxIcRwNZNzcXg_

41. ATP:dAMP phosphotransferase, EC 2.7.4.11, 2.7.4.3
   ATP + H+ + dAMP <-> ADP + dADP  (cytosol)
   Genes: ENSB:Tj3HoLuSRgtLMFO

42. dATP:pyruvate 2-O-phosphotransferase, EC 2.7.1.40
   Pyruvate + dATP <-> Phosphoenolpyruvate + H+ + dADP  (cytosol)
   Genes: ENSB:-w6vG0oKC38Hkjj

43. dGTP:pyruvate 2-O-phosphotransferase, EC 2.7.1.40
   Pyruvate + dGTP <-> Phosphoenolpyruvate + H+ + dGDP  (cytosol)
   Genes: ENSB:-w6vG0oKC38Hkjj

44. ATP:(d)GMP phosphotransferase, EC 2.7.4.12, 2.7.4.8
   ATP + H+ + dGMP <-> ADP + dGDP  (cytosol)
   Genes: ENSB:fXpfLBZeckD4hQm

45. ATP:dGDP phosphotransferase, EC 2.7.4.6
   ATP + dGDP <-> ADP + dGTP  (cytosol)
   Genes: ENSB:g6joE7ZnJuB1vFY

46. 2'-Deoxyguanosine 5'-triphosphate diphosphohydrolase, EC 3.6.1.-, 3.6.1.19
   H2O + dGTP -> PPi + 2 H+ + dGMP  (cytosol)
   Genes: ENSB:ZUz2K_EYuUJBDeB

47. 2'-Deoxyguanosine 5'-monophosphate phosphohydrolase, EC 3.1.3.5
   H2O + dGMP -> Phosphate + Deoxyguanosine  (cytosol)
   Genes: ENSB:fCnzYWvXoMHFZUz or ENSB:zqHF8siyQ_ifk67 or ENSB:hOLqI_ttlWEH_cC

48. ATP:deoxyguanosine 5'-phosphotransferase, EC 2.7.1.113
   ATP + Deoxyguanosine -> ADP + H+ + dGMP  (cytosol)
   Genes: (ENSB:QGj9RPFmxFF608X or ENSB:32jKStbxZUSrqTi) and (ENSB:QGj9RPFmxFF608X or ENSB:32jKStbxZUSrqTi)

49. ATP:dADP phosphotransferase, EC 2.7.4.6
   ATP + dADP <-> ADP + dATP  (cytosol)
   Genes: ENSB:g6joE7ZnJuB1vFY

50. ATP:sulfate adenylyltransferase, EC 2.7.7.4
   ATP + Sulfate -> PPi + APS  (cytosol)
   Genes: ENSB:ojvubawF0hKPZQm or ENSB:9iwIb2eRCEmsYF3

51. ATP:adenylylsulfate 3'-phosphotransferase, EC 2.7.1.25
   ATP + APS -> ADP + 3-phosphoadenylylsulfate + H+  (cytosol)
   Genes: ENSB:ODED5xncXkoTjB_

52. GTP:pyruvate 2-O-phosphotransferase, EC 2.7.1.40
   Pyruvate + GTP -> GDP + Phosphoenolpyruvate + H+  (cytosol)
   Genes: ENSB:-w6vG0oKC38Hkjj

53. ATP:GTP 3'-diphosphotransferase, EC 2.7.6.5
   ATP + GTP -> AMP + 2 H+ + Guanosine 5'-triphosphate,3'-diphosphate  (cytosol)
   Genes: ENSB:saECSVJjBox7C_w

54. GTP phosphohydrolase (vesicle-releasing), EC 3.6.1.15, 3.6.1.5, 3.6.5.1
   H2O + GTP -> Phosphate + GDP + H+  (cytosol)
   Genes: ENSB:O6CARU1gVpUUCKM

55. GTP diphosphohydrolase (diphosphate-forming), EC 3.6.1.19, 3.6.1.8
   H2O + GTP -> PPi + 2 H+ + GMP  (cytosol)
   Genes: ENSB:ZUz2K_EYuUJBDeB

56. 2'-Deoxyguanosine 5'-diphosphate:oxidized-thioredoxin 2'-oxidoreductase, EC 1.17.4.1
   GDP + trdrd -> H2O + dGDP + trdox  (cytosol)
   Genes: ENSB:kkF9ZCFkih2dnCv or ENSB:YYxIcRwNZNzcXg_ or ENSB:dHHN96CTm1DK3t4 or ENSB:P0AppCuPGbZQA_8

57. ATP diphosphohydrolase (diphosphate-forming), EC 3.6.1.8
   H2O + ATP -> PPi + AMP + 2 H+  (cytosol)
   Genes: ENSB:ZUz2K_EYuUJBDeB

58. ATP:dIDP phosphotransferase, EC 2.7.4.6
   ATP + dIDP <-> ADP + dITP  (cytosol)
   Genes: ENSB:g6joE7ZnJuB1vFY

59. 2'-Deoxyinosine-5'-triphosphate pyrophosphohydrolase, EC 3.6.1.-, 3.6.1.19
   H2O + dITP -> PPi + 2 H+ + dIMP  (cytosol)
   Genes: ENSB:9qd1Cyo30I_6TOO

60. rxn04457
   5-Hydroxy-2-oxo-4-ureido-2,5-dihydro-1H-imidazole-5-carboxylate -> CO2 + (R)-Allantoin  (cytosol)

61. ATP:deoxyadenosine 5'-phosphotransferase, EC 2.7.1.76
   ATP + Deoxyadenosine -> ADP + H+ + dAMP  (cytosol)
   Genes: (ENSB:QGj9RPFmxFF608X or ENSB:32jKStbxZUSrqTi) and (ENSB:QGj9RPFmxFF608X or ENSB:32jKStbxZUSrqTi)

62. 2'-Deoxyadenosine 5'-monophosphate phosphohydrolase, EC 3.1.3.5
   H2O + dAMP -> Phosphate + Deoxyadenosine  (cytosol)
   Genes: ENSB:zqHF8siyQ_ifk67 or ENSB:hOLqI_ttlWEH_cC or ENSB:fCnzYWvXoMHFZUz

Genes: ENSB:7cDdL6GqBWsr2H6, ENSB:ZSg7ujbCJxgt0jg, ENSB:suMjm2a2b0W5PA-, ENSB:ccyUiRmSdehMrKD, ENSB:kQX0FHk1RNRqUy0, ENSB:9qd1Cyo30I_6TOO, ENSB:ODED5xncXkoTjB_, ENSB:saECSVJjBox7C_w, ENSB:Tj3HoLuSRgtLMFO, ENSB:fCnzYWvXoMHFZUz, ENSB:zqHF8siyQ_ifk67, ENSB:hOLqI_ttlWEH_cC, ENSB:zlnb9ZSoO0a6bZU, ENSB:-w6vG0oKC38Hkjj, ENSB:lcZqA-fhg64AO6z, ENSB:QGj9RPFmxFF608X, ENSB:32jKStbxZUSrqTi, ENSB:U_Ij7Sp7zI_-lHy, ENSB:g6joE7ZnJuB1vFY, ENSB:-OcqP7v4svzO0ys, ENSB:ZBg8DBOdE6iM2b7, ENSB:fXpfLBZeckD4hQm, ENSB:Vh5l0S5ZWxikX84, ENSB:dSyDcW5z-z6o-7q, ENSB:Z07ko10dArr_Zim, ENSB:b1i2cdcdjcQEeZg, ENSB:OIdtg4Yg4EB2wEg, ENSB:c-ZSBnVxGEx7fzW, ENSB:kkF9ZCFkih2dnCv, ENSB:YYxIcRwNZNzcXg_, ENSB:ojvubawF0hKPZQm, ENSB:9iwIb2eRCEmsYF3, ENSB:PqL7BL5rU0H3mKK, ENSB:WS0LbbqLvvW71e7, ENSB:O6CARU1gVpUUCKM, ENSB:ZUz2K_EYuUJBDeB, ENSB:Gd_cSmfjrM8wVDQ, ENSB:NIPc9SnKMmRNQlW, ENSB:UWeSbB_JpOob-fT, ENSB:dHHN96CTm1DK3t4, ENSB:P0AppCuPGbZQA_8, ENSB:mBBccP1gDelPBWb, ENSB:Bw99DVb0Iv2Tpz5